blankName (saracardoso/Metabolic_Models): Transport reactions (part 8 of 21)
Organism: Homo sapiens
4034 reactions and 586 genes.

1187. MAR05680
   Na+ [extracellular] + phenylalanine [extracellular] + serine [cytosol] => Na+ [cytosol] + phenylalanine [cytosol] + serine [extracellular]
   Genes: SLC7A6
   Evidence: PMID 14770309, 14770310

1188. MAR05637
   Na+ [extracellular] + phenylalanine [cytosol] + serine [extracellular] => Na+ [cytosol] + phenylalanine [extracellular] + serine [cytosol]
   Genes: SLC7A6 or SLC7A5
   Evidence: PMID 14770309, 14770310

1189. MAR05682
   Na+ [extracellular] + phenylalanine [extracellular] + tryptophan [cytosol] => Na+ [cytosol] + phenylalanine [cytosol] + tryptophan [extracellular]
   Genes: SLC7A6
   Evidence: PMID 14770309, 14770310

1190. MAR05667
   Na+ [extracellular] + phenylalanine [cytosol] + tryptophan [extracellular] => Na+ [cytosol] + phenylalanine [extracellular] + tryptophan [cytosol]
   Genes: SLC7A6 or SLC7A5
   Evidence: PMID 14770309, 14770310

1191. MAR05683
   Na+ [extracellular] + phenylalanine [extracellular] + tyrosine [cytosol] => Na+ [cytosol] + phenylalanine [cytosol] + tyrosine [extracellular]
   Genes: SLC7A6
   Evidence: PMID 14770309, 14770310

1192. MAR05698
   Na+ [extracellular] + phenylalanine [cytosol] + tyrosine [extracellular] => Na+ [cytosol] + phenylalanine [extracellular] + tyrosine [cytosol]
   Genes: SLC7A6
   Evidence: PMID 14770309, 14770310

1193. MAR05686
   Na+ [extracellular] + phenylalanine [extracellular] + proline [cytosol] => Na+ [cytosol] + phenylalanine [cytosol] + proline [extracellular]
   Genes: SLC7A6
   Evidence: PMID 14770309, 14770310

1194. MAR05743
   Na+ [extracellular] + phenylalanine [cytosol] + proline [extracellular] => Na+ [cytosol] + phenylalanine [extracellular] + proline [cytosol]
   Genes: SLC7A6
   Evidence: PMID 14770309, 14770310

1195. MAR05688
   Na+ [extracellular] + phenylalanine [extracellular] + valine [cytosol] => Na+ [cytosol] + phenylalanine [cytosol] + valine [extracellular]
   Genes: SLC7A6
   Evidence: PMID 14770309, 14770310

1196. MAR05773
   Na+ [extracellular] + phenylalanine [cytosol] + valine [extracellular] => Na+ [cytosol] + phenylalanine [extracellular] + valine [cytosol]
   Genes: SLC7A6
   Evidence: PMID 14770309, 14770310

1197. MAR05689
   Na+ [extracellular] + phenylalanine [extracellular] + threonine [cytosol] => Na+ [cytosol] + phenylalanine [cytosol] + threonine [extracellular]
   Genes: SLC7A6
   Evidence: PMID 14770309, 14770310

1198. MAR05788
   Na+ [extracellular] + phenylalanine [cytosol] + threonine [extracellular] => Na+ [cytosol] + phenylalanine [extracellular] + threonine [cytosol]
   Genes: SLC7A6
   Evidence: PMID 14770309, 14770310

1199. Transport of L-Phenylalanine by Atb0 Transporter (MAR07179)
   chloride [extracellular] + 2 Na+ [extracellular] + phenylalanine [extracellular] => chloride [cytosol] + 2 Na+ [cytosol] + phenylalanine [cytosol]
   Genes: SLC6A14
   Evidence: PMID 18195088 Closed in the default model.

1200. MAR05945
   ornithine [extracellular] + phenylalanine [cytosol] => ornithine [cytosol] + phenylalanine [extracellular]
   Genes: SLC7A9 and SLC7A6 and SLC3A1
   Evidence: PMID 14770309, 14770310

1201. MAR05864
   Na+ [extracellular] + ornithine [cytosol] + tyrosine [extracellular] => Na+ [cytosol] + ornithine [extracellular] + tyrosine [cytosol]
   Genes: SLC7A6
   Evidence: PMID 14770309, 14770310

1202. MAR05944
   ornithine [extracellular] + tryptophan [cytosol] => ornithine [cytosol] + tryptophan [extracellular]
   Genes: SLC7A9 and SLC7A6 and SLC3A1
   Evidence: PMID 14770309, 14770310

1203. MAR05879
   Na+ [extracellular] + ornithine [cytosol] + proline [extracellular] => Na+ [cytosol] + ornithine [extracellular] + proline [cytosol]
   Genes: SLC7A6
   Evidence: PMID 14770309, 14770310

1204. MAR05946
   ornithine [extracellular] + tyrosine [cytosol] => ornithine [cytosol] + tyrosine [extracellular]
   Genes: SLC7A9 and SLC7A6 and SLC3A1
   Evidence: PMID 14770309, 14770310

1205. MAR05889
   Na+ [extracellular] + ornithine [cytosol] + valine [extracellular] => Na+ [cytosol] + ornithine [extracellular] + valine [cytosol]
   Genes: SLC7A6
   Evidence: PMID 14770309, 14770310

1206. MAR05949
   ornithine [extracellular] + proline [cytosol] => ornithine [cytosol] + proline [extracellular]
   Genes: SLC7A9 and SLC7A6 and SLC3A1
   Evidence: PMID 14770309, 14770310

1207. MAR05894
   Na+ [extracellular] + ornithine [cytosol] + threonine [extracellular] => Na+ [cytosol] + ornithine [extracellular] + threonine [cytosol]
   Genes: SLC7A6
   Evidence: PMID 14770309, 14770310

1208. MAR05951
   ornithine [extracellular] + valine [cytosol] => ornithine [cytosol] + valine [extracellular]
   Genes: SLC7A9 and SLC7A6 and SLC3A1
   Evidence: PMID 14770309, 14770310

1209. MAR06301
   lysine [mitochondria] + ornithine [cytosol] + H+ [inner mitochondria] => H+ [mitochondria] + lysine [cytosol] + ornithine [mitochondria]
   Genes: SLC25A15 or SLC25A2
   Evidence: PMID 14598172 Closed in the default model.

1210. MAR05877
   lysine [cytosol] + Na+ [extracellular] + proline [extracellular] => lysine [extracellular] + Na+ [cytosol] + proline [cytosol]
   Genes: SLC7A6
   Evidence: PMID 14770309, 14770310

1211. MAR05917
   lysine [extracellular] + proline [cytosol] => lysine [cytosol] + proline [extracellular]
   Genes: SLC7A9 and SLC7A6 and SLC3A1
   Evidence: PMID 14770309, 14770310

1212. MAR05887
   lysine [cytosol] + Na+ [extracellular] + valine [extracellular] => lysine [extracellular] + Na+ [cytosol] + valine [cytosol]
   Genes: SLC7A6
   Evidence: PMID 14770309, 14770310

1213. MAR05919
   lysine [extracellular] + valine [cytosol] => lysine [cytosol] + valine [extracellular]
   Genes: SLC7A9 and SLC7A6 and SLC3A1
   Evidence: PMID 14770309, 14770310

1214. MAR05892
   lysine [cytosol] + Na+ [extracellular] + threonine [extracellular] => lysine [extracellular] + Na+ [cytosol] + threonine [cytosol]
   Genes: SLC7A6
   Evidence: PMID 14770309, 14770310

1215. MAR05920
   lysine [extracellular] + threonine [cytosol] => lysine [cytosol] + threonine [extracellular]
   Genes: SLC7A9 and SLC7A6 and SLC3A1
   Evidence: PMID 14770309, 14770310

1216. MAR06302
   lysine [cytosol] + ornithine [mitochondria] + H+ [inner mitochondria] => H+ [mitochondria] + lysine [mitochondria] + ornithine [cytosol]
   Genes: SLC25A15 or SLC25A2
   Evidence: PMID 14598172 Closed in the default model.

1217. MAR06321
   H+ [cytosol] + lysine [mitochondria] => H+ [mitochondria] + lysine [cytosol]
   Genes: SLC25A15 or SLC25A2
   Evidence: PMID 14598172, 8132483 Closed in the default model.

1218. MAR08016
   lysine [cytosol] => lysine [peroxisome]

1219. MAR08918
   lysine [cytosol] <=> lysine [nucleus]

1220. MAR05091
   threonine [extracellular] => threonine [cytosol]
   Genes: (SLC7A8 and SLC3A2) or SLC7A2 or SLC7A5 or SLC36A1 or SLC7A10 or SLC7A1 or SLC43A1 or SLC7A7 or SLC7A3 or SLC43A2
   Evidence: PMID 12930836, 16288981, 911815, 10049700, 10574970, 11389679, 11557028, 11564694, 12824232, 14574404 Closed in the default model.

1221. MAR05509
   serine [cytosol] + threonine [extracellular] <=> serine [extracellular] + threonine [cytosol]
   Genes: SLC7A5
   Evidence: PMID 14770309, 14770310

1222. MAR05079
   serine [extracellular] => serine [cytosol]
   Genes: (SLC7A8 and SLC3A2) or SLC7A2 or SLC7A5 or SLC36A1 or SLC7A10 or SLC7A1 or SLC43A1 or SLC7A7 or SLC7A3 or SLC43A2
   Evidence: PMID 12930836, 16288981, 911815, 10049700, 10574970, 11389679, 11557028, 11564694, 12824232, 14574404 Closed in the default model.

1223. MAR05501
   serine [cytosol] + tryptophan [extracellular] <=> serine [extracellular] + tryptophan [cytosol]
   Genes: SLC7A5
   Evidence: PMID 14770309, 14770310

1224. MAR05503
   serine [cytosol] + tyrosine [extracellular] <=> serine [extracellular] + tyrosine [cytosol]
   Genes: SLC7A5
   Evidence: PMID 14770309, 14770310

1225. MAR05506
   proline [cytosol] + serine [extracellular] <=> proline [extracellular] + serine [cytosol]
   Genes: SLC7A5
   Evidence: PMID 14770309, 14770310

1226. MAR05322
   Na+ [extracellular] + proline [extracellular] => Na+ [cytosol] + proline [cytosol]
   Genes: SLC6A7 or SLC6A15 or SLC38A1 or SLC38A2 or SLC38A4 or SLC6A20
   Evidence: PMID 12845534, 10823827, 11452978, 15632147 Closed in the default model.

1227. MAR05087
   proline [cytosol] => proline [extracellular]
   Genes: SLC7A2 or SLC7A8 or SLC7A5 or SLC36A1 or SLC7A1 or SLC43A1 or SLC7A7 or SLC7A3 or SLC43A2
   Evidence: PMID 12930836, 16288981, 911815, 10049700, 10574970, 11389679, 11557028, 11564694, 12824232, 14574404 Closed in the default model.

1228. MAR05527
   proline [cytosol] + tryptophan [extracellular] <=> proline [extracellular] + tryptophan [cytosol]
   Genes: SLC7A5 or ABCA1
   Evidence: PMID 14770309, 14770310

1229. MAR05544
   proline [cytosol] + tyrosine [extracellular] <=> proline [extracellular] + tyrosine [cytosol]
   Genes: SLC7A5
   Evidence: PMID 14770309, 14770310

1230. MAR05564
   proline [cytosol] + valine [extracellular] <=> proline [extracellular] + valine [cytosol]
   Genes: SLC7A5
   Evidence: PMID 14770309, 14770310

1231. MAR05565
   proline [cytosol] + threonine [extracellular] <=> proline [extracellular] + threonine [cytosol]
   Genes: SLC7A5
   Evidence: PMID 14770309, 14770310

1232. MAR05740
   Na+ [extracellular] + proline [extracellular] + serine [cytosol] => Na+ [cytosol] + proline [cytosol] + serine [extracellular]
   Genes: SLC7A6
   Evidence: PMID 14770309, 14770310

1233. MAR05641
   Na+ [extracellular] + proline [cytosol] + serine [extracellular] => Na+ [cytosol] + proline [extracellular] + serine [cytosol]
   Genes: SLC7A6 or SLC7A5
   Evidence: PMID 14770309, 14770310

1234. MAR05741
   methionine [cytosol] + Na+ [extracellular] + proline [extracellular] => methionine [extracellular] + Na+ [cytosol] + proline [cytosol]
   Genes: SLC7A6
   Evidence: PMID 14770309, 14770310

1235. MAR05656
   methionine [extracellular] + Na+ [extracellular] + proline [cytosol] => methionine [cytosol] + Na+ [cytosol] + proline [extracellular]
   Genes: SLC7A6 or SLC7A5
   Evidence: PMID 14770309, 14770310

1236. MAR05771
   methionine [cytosol] + Na+ [extracellular] + valine [extracellular] => methionine [extracellular] + Na+ [cytosol] + valine [cytosol]
   Genes: SLC7A6
   Evidence: PMID 14770309, 14770310

1237. MAR05658
   methionine [extracellular] + Na+ [extracellular] + valine [cytosol] => methionine [cytosol] + Na+ [cytosol] + valine [extracellular]
   Genes: SLC7A6 or SLC7A5
   Evidence: PMID 14770309, 14770310

1238. MAR05786
   methionine [cytosol] + Na+ [extracellular] + threonine [extracellular] => methionine [extracellular] + Na+ [cytosol] + threonine [cytosol]
   Genes: SLC7A6
   Evidence: PMID 14770309, 14770310

1239. MAR05659
   methionine [extracellular] + Na+ [extracellular] + threonine [cytosol] => methionine [cytosol] + Na+ [cytosol] + threonine [extracellular]
   Genes: SLC7A6 or SLC7A5
   Evidence: PMID 14770309, 14770310

1240. MAR05112
   methionine [cytosol] => methionine [mitochondria]
   Evidence: PMID 911815, 12930836, 16288981 Closed in the default model.

1241. MAR05326
   Na+ [extracellular] + threonine [extracellular] => Na+ [cytosol] + threonine [cytosol]
   Genes: SLC6A15 or SLC38A1 or SLC38A2 or SLC38A4 or SLC6A14
   Evidence: PMID 12845534, 10823827, 11452978, 15632147 Closed in the default model.

1242. MAR05530
   threonine [cytosol] + tryptophan [extracellular] <=> threonine [extracellular] + tryptophan [cytosol]
   Genes: SLC7A5 or ABCA1
   Evidence: PMID 14770309, 14770310

1243. MAR05572
   threonine [cytosol] + valine [extracellular] <=> threonine [extracellular] + valine [cytosol]
   Genes: SLC7A5
   Evidence: PMID 14770309, 14770310

1244. MAR05785
   Na+ [extracellular] + serine [cytosol] + threonine [extracellular] => Na+ [cytosol] + serine [extracellular] + threonine [cytosol]
   Genes: SLC7A6 or SLC1A5 or SLC1A4
   Evidence: PMID 14770309, 14770310

1245. MAR05508
   serine [cytosol] + valine [extracellular] <=> serine [extracellular] + valine [cytosol]
   Genes: SLC7A5
   Evidence: PMID 14770309, 14770310

1246. MAR05636
   Na+ [extracellular] + serine [extracellular] + tryptophan [cytosol] => Na+ [cytosol] + serine [cytosol] + tryptophan [extracellular]
   Genes: SLC7A6 or SLC7A5
   Evidence: PMID 14770309, 14770310

1247. MAR05665
   Na+ [extracellular] + serine [cytosol] + tryptophan [extracellular] => Na+ [cytosol] + serine [extracellular] + tryptophan [cytosol]
   Genes: SLC7A6 or SLC7A5
   Evidence: PMID 14770309, 14770310

1248. MAR05638
   Na+ [extracellular] + serine [extracellular] + tyrosine [cytosol] => Na+ [cytosol] + serine [cytosol] + tyrosine [extracellular]
   Genes: SLC7A6 or SLC7A5
   Evidence: PMID 14770309, 14770310

1249. MAR05695
   Na+ [extracellular] + serine [cytosol] + tyrosine [extracellular] => Na+ [cytosol] + serine [extracellular] + tyrosine [cytosol]
   Genes: SLC7A6
   Evidence: PMID 14770309, 14770310

1250. MAR05643
   Na+ [extracellular] + serine [extracellular] + valine [cytosol] => Na+ [cytosol] + serine [cytosol] + valine [extracellular]
   Genes: SLC7A6 or SLC7A5
   Evidence: PMID 14770309, 14770310

1251. MAR05770
   Na+ [extracellular] + serine [cytosol] + valine [extracellular] => Na+ [cytosol] + serine [extracellular] + valine [cytosol]
   Genes: SLC7A6
   Evidence: PMID 14770309, 14770310

1252. MAR05644
   Na+ [extracellular] + serine [extracellular] + threonine [cytosol] => Na+ [cytosol] + serine [cytosol] + threonine [extracellular]
   Genes: SLC7A6 or SLC1A5 or SLC1A4
   Evidence: PMID 14770309, 14770310

1253. MAR08687
   cystine [extracellular] + serine [cytosol] => cystine [cytosol] + serine [extracellular]
   Genes: SLC7A9 and SLC7A6 and SLC3A1

1254. MAR06374
   H+ [extracellular] + serine [extracellular] => H+ [cytosol] + serine [cytosol]
   Genes: SLC36A1 or SLC36A4 or SLC36A3 or SLC36A2
   Evidence: PMID 12748860 Closed in the default model.

1255. MAR05114
   serine [cytosol] => serine [mitochondria]
   Genes: SFXN1 or SFXN3
   Evidence: PMID 30442778

1256. MAR04468
   serine [cytosol] => serine [peroxisome] Closed in the default model.

1257. MAR06375
   Na+ [extracellular] + serine [extracellular] => Na+ [cytosol] + serine [cytosol]
   Genes: SLC6A15 or SLC38A1 or SLC38A2 or SLC38A4 or SLC6A19 or SLC6A14
   Evidence: PMID 12845534, 10823827, 11452978, 15632147 Closed in the default model.

1258. MAR06381
   H+ [cytosol] + Na+ [extracellular] + serine [extracellular] => H+ [extracellular] + Na+ [cytosol] + serine [cytosol]
   Genes: SLC38A5 or SLC38A1 or SLC38A2 or SLC38A4 or SLC6A14
   Evidence: PMID 12845534 Closed in the default model.

1259. MAR08735
   H+ [cytosol] + 2 Na+ [extracellular] + serine [extracellular] => H+ [extracellular] + 2 Na+ [cytosol] + serine [cytosol]
   Genes: SLC38A5 Closed in the default model.

1260. MAR09600
   chloride [extracellular] + 2 Na+ [extracellular] + serine [extracellular] => chloride [cytosol] + 2 Na+ [cytosol] + serine [cytosol]
   Genes: SLC6A9 or SLC6A14 Closed in the default model.

1261. Serine Transport by B0At3 (MAR09904)
   chloride [extracellular] + Na+ [extracellular] + serine [extracellular] => chloride [cytosol] + Na+ [cytosol] + serine [cytosol]
   Genes: CLTRN and SLC6A18 Closed in the default model.

1262. MAR05787
   Na+ [extracellular] + threonine [extracellular] + tryptophan [cytosol] => Na+ [cytosol] + threonine [cytosol] + tryptophan [extracellular]
   Genes: SLC7A6
   Evidence: PMID 14770309, 14770310

1263. MAR05547
   threonine [cytosol] + tyrosine [extracellular] => threonine [extracellular] + tyrosine [cytosol]
   Genes: SLC7A5 or SLC4A5
   Evidence: PMID 14770309, 14770310 Closed in the default model.

1264. MAR05789
   Na+ [extracellular] + threonine [extracellular] + tyrosine [cytosol] => Na+ [cytosol] + threonine [cytosol] + tyrosine [extracellular]
   Genes: SLC7A6
   Evidence: PMID 14770309, 14770310

1265. MAR05674
   Na+ [extracellular] + threonine [cytosol] + tryptophan [extracellular] => Na+ [cytosol] + threonine [extracellular] + tryptophan [cytosol]
   Genes: SLC7A6 or SLC7A5
   Evidence: PMID 14770309, 14770310

1266. MAR05792
   Na+ [extracellular] + proline [cytosol] + threonine [extracellular] => Na+ [cytosol] + proline [extracellular] + threonine [cytosol]
   Genes: SLC7A6
   Evidence: PMID 14770309, 14770310

1267. MAR05742
   Na+ [extracellular] + proline [extracellular] + tryptophan [cytosol] => Na+ [cytosol] + proline [cytosol] + tryptophan [extracellular]
   Genes: SLC7A6
   Evidence: PMID 14770309, 14770310

1268. MAR05671
   Na+ [extracellular] + proline [cytosol] + tryptophan [extracellular] => Na+ [cytosol] + proline [extracellular] + tryptophan [cytosol]
   Genes: SLC7A6 or SLC7A5
   Evidence: PMID 14770309, 14770310

1269. MAR05744
   Na+ [extracellular] + proline [extracellular] + tyrosine [cytosol] => Na+ [cytosol] + proline [cytosol] + tyrosine [extracellular]
   Genes: SLC7A6
   Evidence: PMID 14770309, 14770310

1270. MAR05701
   Na+ [extracellular] + proline [cytosol] + tyrosine [extracellular] => Na+ [cytosol] + proline [extracellular] + tyrosine [cytosol]
   Genes: SLC7A6
   Evidence: PMID 14770309, 14770310

1271. MAR05748
   Na+ [extracellular] + proline [extracellular] + valine [cytosol] => Na+ [cytosol] + proline [cytosol] + valine [extracellular]
   Genes: SLC7A6
   Evidence: PMID 14770309, 14770310

1272. MAR05777
   Na+ [extracellular] + proline [cytosol] + valine [extracellular] => Na+ [cytosol] + proline [extracellular] + valine [cytosol]
   Genes: SLC7A6
   Evidence: PMID 14770309, 14770310

1273. MAR05749
   Na+ [extracellular] + proline [extracellular] + threonine [cytosol] => Na+ [cytosol] + proline [cytosol] + threonine [extracellular]
   Genes: SLC7A6
   Evidence: PMID 14770309, 14770310

1274. MAR04963
   glutamate [mitochondria] + proline [cytosol] => glutamate [cytosol] + proline [mitochondria]
   Evidence: PMID 11004451, 8898903 Closed in the default model.

1275. MAR04931
   cystine [extracellular] + glutamate [cytosol] => cystine [cytosol] + glutamate [extracellular]
   Genes: SLC7A11 and SLC3A2
   Evidence: PMID 14770309, 14770310

1276. MAR04932
   glutamate [extracellular] + H+ [extracellular] + K+ [cytosol] + 3 Na+ [extracellular] => glutamate [cytosol] + H+ [cytosol] + K+ [extracellular] + 3 Na+ [cytosol]
   Genes: SLC1A3 or SLC1A6 or SLC1A1 or SLC1A2 or SLC1A7
   Evidence: PMID 14530974 Closed in the default model.

1277. MAR05332
   ATP [cytosol] + glutamate [cytosol] + H2O [cytosol] => ADP [cytosol] + glutamate [extracellular] + H+ [cytosol] + Pi [cytosol]
   Genes: SLC17A6 or SLC17A7 or SLC17A8 Closed in the default model.

1278. MAR05330
   glutamate [extracellular] + Na+ [extracellular] => glutamate [cytosol] + Na+ [cytosol]
   Genes: SLC1A3 or SLC1A6 or SLC1A1 or SLC1A2 or SLC1A7 or SLC6A19 or SLC25A20
   Evidence: PMID 10823827 Closed in the default model.

1279. MAR03825
   aspartate [mitochondria] + glutamate [cytosol] + H+ [inner mitochondria] => aspartate [cytosol] + glutamate [mitochondria] + H+ [mitochondria]
   Genes: SLC25A13 or SLC25A12
   Evidence: PMID 14598172, 18406340 Closed in the default model.

1280. MAR09737
   aspartate [cytosol] => aspartate [extracellular] Closed in the default model.

1281. MAR05328
   aspartate [extracellular] + Na+ [extracellular] => aspartate [cytosol] + Na+ [cytosol]
   Genes: SLC1A3 or SLC1A6 or SLC1A1 or SLC1A2 or SLC25A20
   Evidence: PMID 10823827 Closed in the default model.

1282. MAR05447
   aspartate [extracellular] + H+ [extracellular] + K+ [cytosol] + 3 Na+ [extracellular] => aspartate [cytosol] + H+ [cytosol] + K+ [extracellular] + 3 Na+ [cytosol]
   Genes: SLC1A3 or SLC1A6 or SLC1A1 or SLC1A2 or SLC1A7
   Evidence: PMID 14530974 Closed in the default model.

1283. Aspartate Intake by System Asct-1 Transporter (MAR07811)
   aspartate [extracellular] + Na+ [extracellular] + proline [cytosol] => aspartate [cytosol] + Na+ [cytosol] + proline [extracellular]
   Genes: SLC1A4
   Evidence: PMID 14502423, 11824937

1284. MAR06373
   H+ [extracellular] + proline [extracellular] => H+ [cytosol] + proline [cytosol]
   Genes: SLC36A1 or SLC36A4 or SLC36A3 or SLC36A2
   Evidence: PMID 12748860 Closed in the default model.

1285. MAR05125
   proline [cytosol] + H+ [inner mitochondria] => H+ [mitochondria] + proline [mitochondria]
   Evidence: PMID 11004451 Closed in the default model.

1286. MAR05126
   proline [mitochondria] + H+ [inner mitochondria] => H+ [mitochondria] + proline [cytosol] Closed in the default model.

1287. Transport of L-Proline   via Proton Symport, Reversible, Lysosomal (MAR01650), EC 1.14.11.2
   H+ [lysosome] + proline [lysosome] <=> H+ [cytosol] + proline [cytosol]
   Genes: SLC36A1
   Evidence: PMID 11390972, 11959859

1288. Transport of L-Proline, Mitochondrial (MAR01654), EC 1.5.99.8
   proline [cytosol] => proline [mitochondria] Closed in the default model.

1289. Hydrolysis of Glycylproline (MAR07193)
   H2O + L-Prolinylglycine <=> glycine + proline  (cytosol)
   Genes: PEPD
   Evidence: PMID 15552267

1290. MAR07737
   ATP [cytosol] + 3 glycine [cytosol] + H2O [cytosol] => ADP [cytosol] + 3 glycine [extracellular] + H+ [cytosol] + Pi [cytosol]
   Genes: SLC32A1 Closed in the default model.

1291. MAR06371
   glycine [extracellular] + H+ [extracellular] => glycine [cytosol] + H+ [cytosol]
   Genes: SLC36A1 or SLC36A4 or SLC36A3 or SLC36A2
   Evidence: PMID 12748860 Closed in the default model.

1292. MAR05124
   glycine [cytosol] <=> glycine [mitochondria]
   Genes: SLC25A38
   Evidence: PMID 27476175

1293. MAR03848
   glycine [cytosol] <=> glycine [peroxisome]

1294. Transport of Glycine   via Proton Symport, Reversible, Lysosomal (MAR01386), EC 2.7.1.31
   glycine [lysosome] + H+ [lysosome] <=> glycine [cytosol] + H+ [cytosol]
   Genes: SLC36A1
   Evidence: PMID 11390972, 11959859

1295. Secretion of Glycine  via Secretory Vesicle (ATP Driven) (MAR01396)
   ATP [cytosol] + glycine [cytosol] + H2O [cytosol] => ADP [cytosol] + glycine [extracellular] + H+ [cytosol] + Pi [cytosol]
   Genes: SLC32A1
   Evidence: PMID 12750892, 15383652 Closed in the default model.

1296. MAR08734
   D-serine [cytosol] + glycine [extracellular] => D-serine [extracellular] + glycine [cytosol]
   Genes: SLC7A10 and SLC3A2 Closed in the default model.

1297. MAR09191
   D-serine [extracellular] => D-serine [cytosol]
   Genes: SLC7A10 and SLC3A2 Closed in the default model.

1298. MAR08733
   D-serine [cytosol] + glutamine [extracellular] => D-serine [extracellular] + glutamine [cytosol]
   Genes: SLC7A10 and SLC3A2 Closed in the default model.

1299. Hydrolysis of Glycylsarcosine for Uptake (MAR06915)
   H2O + Glycylsarcosine <=> glycine + sarcosine  (cytosol)
   Genes: TPP1
   Evidence: PMID 6746633, 4778946, 7171621, 3293467

1300. Hydrolysis of Prolylglycine (MAR11414)
   H2O + Glycylproline <=> glycine + proline  (cytosol)
   Genes: PEPD
   Evidence: PMID 14580160, 2317925, 18340504

1301. Glutamate Intake by System Asct-1 Transporter (MAR08972)
   glutamate [extracellular] + Na+ [extracellular] + proline [cytosol] => glutamate [cytosol] + Na+ [cytosol] + proline [extracellular]
   Genes: SLC1A4
   Evidence: PMID 14502423, 11824937

1302. MAR03864
   3-sulfinoalanine [mitochondria] + glutamate [cytosol] + H+ [inner mitochondria] => 3-sulfinoalanine [cytosol] + glutamate [mitochondria] + H+ [mitochondria]
   Genes: SLC25A13 or SLC25A12 Closed in the default model.

1303. MAR03863
   3-sulfinoalanine [cytosol] + aspartate [mitochondria] => 3-sulfinoalanine [mitochondria] + aspartate [cytosol]
   Genes: SLC25A13 or SLC25A12 Closed in the default model.

1304. MAR05122
   glutamate [cytosol] + H+ [cytosol] => glutamate [mitochondria] + H+ [mitochondria]
   Genes: SLC25A22 or SLC25A18
   Evidence: PMID 14598172, 8132483

1305. MAR08888
   glutamate [cytosol] => glutamate [endoplasmic reticulum] Closed in the default model.

1306. Orotate-Glutamate Antiport (MAR09031), EC 3.1.1.31
   glutamate [cytosol] + orotate [extracellular] <=> glutamate [extracellular] + orotate [cytosol]
   Genes: SLC22A7

1307. Glutamate Transport by B0At3 (MAR09888)
   chloride [extracellular] + glutamate [extracellular] + Na+ [extracellular] => chloride [cytosol] + glutamate [cytosol] + Na+ [cytosol]
   Genes: CLTRN and SLC6A18 Closed in the default model.

1308. MAR04875
   orotate [cytosol] => orotate [extracellular]
   Evidence: PMID 7419607 Closed in the default model.

1309. Orotate Transporter (MAR11315)
   H+ [extracellular] + orotate [extracellular] => H+ [cytosol] + orotate [cytosol]
   Evidence: PMID 21749716 Closed in the default model.

1310. MAR08938
   2 Na+ [extracellular] + proline [extracellular] => 2 Na+ [cytosol] + proline [cytosol]
   Genes: SLC6A7 Closed in the default model.

1311. MAR09617
   chloride [extracellular] + Na+ [extracellular] + proline [extracellular] => chloride [cytosol] + Na+ [cytosol] + proline [cytosol]
   Genes: SLC6A7 Closed in the default model.

1312. Transport of L-Proline by the Apical Imino Amino Acid Transporters (MAR07194)
   chloride [extracellular] + 2 Na+ [extracellular] + proline [extracellular] => chloride [cytosol] + 2 Na+ [cytosol] + proline [cytosol]
   Genes: CLTRN and SLC6A20
   Evidence: PMID 19657969, 15632147, 18195088, 18400692 Closed in the default model.

1313. MAR04982
   sarcosine [cytosol] <=> sarcosine [extracellular]
   Evidence: PMID 11004451, 4684694, 5096515, 7388024

1314. MAR08731
   sarcosine [cytosol] => sarcosine [mitochondria] Closed in the default model.

1315. MAR03850
   sarcosine [cytosol] => sarcosine [peroxisome] Closed in the default model.

1316. MAR09606
   glycine [extracellular] + H+ [cytosol] + Na+ [extracellular] => glycine [cytosol] + H+ [extracellular] + Na+ [cytosol]
   Genes: SLC38A5 Closed in the default model.

1317. MAR09616
   chloride [extracellular] + glycine [extracellular] + Na+ [extracellular] => chloride [cytosol] + glycine [cytosol] + Na+ [cytosol]
   Genes: SLC6A5 or SLC6A9 Closed in the default model.

1318. MAR05794
   Na+ [extracellular] + threonine [extracellular] + valine [cytosol] => Na+ [cytosol] + threonine [cytosol] + valine [extracellular]
   Genes: SLC7A6
   Evidence: PMID 14770309, 14770310

1319. MAR05704
   Na+ [extracellular] + threonine [cytosol] + tyrosine [extracellular] => Na+ [cytosol] + threonine [extracellular] + tyrosine [cytosol]
   Genes: SLC7A6
   Evidence: PMID 14770309, 14770310

1320. Transport of L-Threonine by Atb0 Transporter (MAR07593)
   chloride [extracellular] + 2 Na+ [extracellular] + threonine [extracellular] => chloride [cytosol] + 2 Na+ [cytosol] + threonine [cytosol]
   Genes: SLC6A14
   Evidence: PMID 18195088 Closed in the default model.

1321. MAR05779
   Na+ [extracellular] + threonine [cytosol] + valine [extracellular] => Na+ [cytosol] + threonine [extracellular] + valine [cytosol]
   Genes: SLC7A6
   Evidence: PMID 14770309, 14770310

1322. MAR05089
   valine [cytosol] => valine [extracellular]
   Genes: (SLC7A8 and SLC3A2) or SLC7A2 or SLC7A5 or SLC36A1 or SLC7A1 or SLC43A1 or SLC7A7 or SLC7A3 or SLC43A2
   Evidence: PMID 12930836, 16288981, 911815, 10049700, 10574970, 11389679, 11557028, 11564694, 12824232, 14574404 Closed in the default model.

1323. MAR05314
   Na+ [extracellular] + valine [extracellular] => Na+ [cytosol] + valine [cytosol]
   Genes: SLC6A15 or SLC6A19 or SLC6A14
   Evidence: PMID 12930836, 17322374 Closed in the default model.

1324. MAR05529
   tryptophan [cytosol] + valine [extracellular] <=> tryptophan [extracellular] + valine [cytosol]
   Genes: SLC7A5 or ABCA1
   Evidence: PMID 14770309, 14770310

1325. MAR05317
   Na+ [extracellular] + tryptophan [extracellular] => Na+ [cytosol] + tryptophan [cytosol]
   Genes: SLC6A19 or SLC6A14 Closed in the default model.

1326. MAR05080
   tryptophan [cytosol] => tryptophan [extracellular]
   Genes: (SLC7A8 and SLC3A2) or SLC7A2 or SLC7A5 or SLC16A10 or SLC36A1 or SLC7A1 or SLC43A1 or SLC7A7 or SLC7A3 or SLC43A2
   Evidence: PMID 12930836, 16288981, 911815, 10049700, 10574970, 11389679, 11557028, 11564694, 12824232, 14574404 Closed in the default model.

1327. MAR05524
   tryptophan [cytosol] + tyrosine [extracellular] <=> tryptophan [extracellular] + tyrosine [cytosol]
   Genes: SLC7A5
   Evidence: PMID 14770309, 14770310

1328. MAR05668
   Na+ [extracellular] + tryptophan [extracellular] + tyrosine [cytosol] => Na+ [cytosol] + tryptophan [cytosol] + tyrosine [extracellular]
   Genes: SLC7A6 or SLC7A5
   Evidence: PMID 14770309, 14770310

1329. MAR05697
   Na+ [extracellular] + tryptophan [cytosol] + tyrosine [extracellular] => Na+ [cytosol] + tryptophan [extracellular] + tyrosine [cytosol]
   Genes: SLC7A6
   Evidence: PMID 14770309, 14770310

1330. MAR05673
   Na+ [extracellular] + tryptophan [extracellular] + valine [cytosol] => Na+ [cytosol] + tryptophan [cytosol] + valine [extracellular]
   Genes: SLC7A6 or SLC7A5
   Evidence: PMID 14770309, 14770310

1331. MAR05772
   Na+ [extracellular] + tryptophan [cytosol] + valine [extracellular] => Na+ [cytosol] + tryptophan [extracellular] + valine [cytosol]
   Genes: SLC7A6
   Evidence: PMID 14770309, 14770310

1332. Transport of L-Tryptophan by Atb0 Transporter (MAR07595)
   chloride [extracellular] + 2 Na+ [extracellular] + tryptophan [extracellular] => chloride [cytosol] + 2 Na+ [cytosol] + tryptophan [cytosol]
   Genes: SLC6A14
   Evidence: PMID 18195088 Closed in the default model.

1333. Transport of 3-Hydroxy-L-Kynurenine (MAR09736)
   tryptophan [cytosol] + 3-hydroxy-L-kynurenine [extracellular] <=> 3-hydroxy-L-kynurenine [cytosol] + tryptophan [extracellular]
   Genes: SLC7A5

1334. Tyrptophan Transport by B0At3 (MAR09907)
   chloride [extracellular] + Na+ [extracellular] + tryptophan [extracellular] => chloride [cytosol] + Na+ [cytosol] + tryptophan [cytosol]
   Genes: CLTRN and SLC6A18 Closed in the default model.

1335. MAR05546
   tyrosine [cytosol] + valine [extracellular] <=> tyrosine [extracellular] + valine [cytosol]
   Genes: SLC7A5
   Evidence: PMID 14770309, 14770310

1336. MAR05318
   Na+ [extracellular] + tyrosine [extracellular] => Na+ [cytosol] + tyrosine [cytosol]
   Genes: SLC6A19 or SLC6A14 Closed in the default model.

1337. MAR05074
   tyrosine [cytosol] => tyrosine [extracellular]
   Genes: (SLC7A8 and SLC3A2) or SLC7A2 or SLC7A5 or SLC16A10 or SLC36A1 or SLC7A1 or SLC43A1 or SLC7A7 or SLC7A3 or SLC43A2
   Evidence: PMID 12930836, 16288981, 911815, 10049700, 10574970, 11389679, 11557028, 11564694, 12824232, 14574404 Closed in the default model.

1338. MAR05703
   Na+ [extracellular] + tyrosine [extracellular] + valine [cytosol] => Na+ [cytosol] + tyrosine [cytosol] + valine [extracellular]
   Genes: SLC7A6
   Evidence: PMID 14770309, 14770310

1339. MAR05774
   Na+ [extracellular] + tyrosine [cytosol] + valine [extracellular] => Na+ [cytosol] + tyrosine [extracellular] + valine [cytosol]
   Genes: SLC7A6
   Evidence: PMID 14770309, 14770310

1340. Transport of L-Tyrosine by Atb0 Transporter (MAR07657)
   chloride [extracellular] + 2 Na+ [extracellular] + tyrosine [extracellular] => chloride [cytosol] + 2 Na+ [cytosol] + tyrosine [cytosol]
   Genes: SLC6A14
   Evidence: PMID 18195088 Closed in the default model.

1341. MAR05099
   tyrosine [cytosol] + H+ [inner mitochondria] => H+ [mitochondria] + tyrosine [mitochondria]
   Evidence: PMID 12930836, 16288981, 911815, 10049700, 10574970, 11389679, 11557028, 11564694, 12824232, 14574404 Closed in the default model.

1342. Vesicular Transport (MAR02299)
   tyrosine [cytosol] => tyrosine [mitochondria]
   Evidence: PMID 10049700, 10574970, 11389679, 11557028, 11564694, 12824232, 12930836, 14574404, 16288981, 911815 Closed in the default model.

1343. Tyrosine Transport by B0At3 (MAR09908)
   chloride [extracellular] + Na+ [extracellular] + tyrosine [extracellular] => chloride [cytosol] + Na+ [cytosol] + tyrosine [cytosol]
   Genes: CLTRN and SLC6A18 Closed in the default model.

1344. MAR05118
   valine [cytosol] + H+ [inner mitochondria] => H+ [mitochondria] + valine [mitochondria] Closed in the default model.

1345. Valine Reversible Mitochondrial Transport (MAR01821)
   valine [cytosol] => valine [mitochondria]
   Evidence: PMID 11004451 Closed in the default model.

1346. MAR09598
   chloride [extracellular] + 2 Na+ [extracellular] + valine [extracellular] => chloride [cytosol] + 2 Na+ [cytosol] + valine [cytosol]
   Genes: SLC6A9 or SLC6A14 Closed in the default model.

1347. Valine Transport by B0At3 (MAR09909)
   chloride [extracellular] + Na+ [extracellular] + valine [extracellular] => chloride [cytosol] + Na+ [cytosol] + valine [cytosol]
   Genes: CLTRN and SLC6A18 Closed in the default model.

1348. MAR05952
   ornithine [extracellular] + threonine [cytosol] => ornithine [cytosol] + threonine [extracellular]
   Genes: SLC7A9 and SLC7A6 and SLC3A1
   Evidence: PMID 14770309, 14770310

1349. MAR05117
   threonine [cytosol] => threonine [mitochondria]
   Evidence: PMID 911815, 12930836, 16288981 Closed in the default model.

1350. MAR09597
   chloride [extracellular] + methionine [extracellular] + 2 Na+ [extracellular] => chloride [cytosol] + methionine [cytosol] + 2 Na+ [cytosol]
   Genes: SLC6A9 or SLC6A14 Closed in the default model.

1351. Methionine Transport by B0At3 (MAR09895)
   chloride [extracellular] + methionine [extracellular] + Na+ [extracellular] => chloride [cytosol] + methionine [cytosol] + Na+ [cytosol]
   Genes: CLTRN and SLC6A18 Closed in the default model.

1352. MAR08917
   lysine [extracellular] + Na+ [extracellular] => lysine [cytosol] + Na+ [cytosol]
   Genes: SLC22A5 or SLC6A14 Closed in the default model.

1353. MAR09596
   chloride [extracellular] + lysine [extracellular] + 2 Na+ [extracellular] => chloride [cytosol] + lysine [cytosol] + 2 Na+ [cytosol]
   Genes: SLC6A9 or SLC6A14 Closed in the default model.

1354. MAR05105
   H+ [cytosol] + ornithine [mitochondria] => H+ [mitochondria] + ornithine [cytosol]
   Genes: SLC25A15 or SLC25A2
   Evidence: PMID 14598172, 8132483

1355. Mitochondrial Carrier (Mc) Tcdb:2.A.29.19.1 (MAR02271)
   citrulline [cytosol] + ornithine [mitochondria] => citrulline [mitochondria] + ornithine [cytosol]
   Genes: SLC25A2
   Evidence: PMID 14770309, 14770310 Closed in the default model.

1356. Citrulline Mitochondrial Transport via Proton Antiport (MAR00124), EC 3.2.1.14
   citrulline [mitochondria] => citrulline [cytosol]
   Genes: SLC25A15 or SLC25A2
   Evidence: PMID 14598172 Closed in the default model.

1357. Transport of Phenylalanine by Y+Lat1 Or Y+Lat2 with Symport of H (MAR07189)
   arginine [cytosol] + H+ [extracellular] + phenylalanine [extracellular] => arginine [extracellular] + H+ [cytosol] + phenylalanine [cytosol]
   Genes: (SLC7A6 and SLC3A2) or (SLC7A7 and SLC3A2)
   Evidence: PMID 11546643, 18195088

1358. MAR05115
   phenylalanine [cytosol] + H+ [inner mitochondria] => H+ [mitochondria] + phenylalanine [mitochondria]

1359. MAR05116
   phenylalanine [mitochondria] + H+ [inner mitochondria] => H+ [mitochondria] + phenylalanine [cytosol] Closed in the default model.

1360. Transport of L-Kynurenine (MAR09402)
   phenylalanine [cytosol] + kynurenine [extracellular] <=> kynurenine [cytosol] + phenylalanine [extracellular]
   Genes: SLC7A8

1361. Phenylalanine Transport by B0At3 (MAR09898)
   chloride [extracellular] + Na+ [extracellular] + phenylalanine [extracellular] => chloride [cytosol] + Na+ [cytosol] + phenylalanine [cytosol]
   Genes: CLTRN and SLC6A18 Closed in the default model.

1362. Hydrolysis of Leucylleucine (MAR07149)
   H2O + Leucylleucine <=> 2 leucine  (cytosol)
   Genes: LAP3
   Evidence: PMID 1908238, 1931152

1363. Transport of L-Kynurenine (MAR09403), EC 5.1.3.1
   leucine [cytosol] + kynurenine [extracellular] => kynurenine [cytosol] + leucine [extracellular]
   Genes: SLC43A1 Closed in the default model.

1364. MAR06325
   histidine [cytosol] + H+ [inner mitochondria] => H+ [mitochondria] + histidine [mitochondria]
   Genes: SLC25A2 Closed in the default model.

1365. MAR06326
   histidine [mitochondria] + H+ [inner mitochondria] => H+ [mitochondria] + histidine [cytosol]
   Genes: SLC25A2
   Evidence: PMID 14598172, 8132483 Closed in the default model.

1366. MAR09593
   chloride [extracellular] + histidine [extracellular] + 2 Na+ [extracellular] => chloride [cytosol] + histidine [cytosol] + 2 Na+ [cytosol]
   Genes: SLC6A9 or SLC6A14 Closed in the default model.

1367. MAR06380
   glutamine [extracellular] + H+ [cytosol] + Na+ [extracellular] => glutamine [cytosol] + H+ [extracellular] + Na+ [cytosol]
   Genes: SLC38A5 or SLC38A1 or SLC38A2 or SLC38A4 or SLC6A14
   Evidence: PMID 12845534 Closed in the default model.

1368. Transport of L-Glutamine by Atb0 Transporter (MAR06896)
   chloride [extracellular] + glutamine [extracellular] + 2 Na+ [extracellular] => chloride [cytosol] + glutamine [cytosol] + 2 Na+ [cytosol]
   Genes: SLC6A14
   Evidence: PMID 18195088 Closed in the default model.

1369. Glutamine Transport by B0At3 (MAR09887)
   chloride [extracellular] + glutamine [extracellular] + Na+ [extracellular] => chloride [cytosol] + glutamine [cytosol] + Na+ [cytosol]
   Genes: CLTRN and SLC6A18 Closed in the default model.

1370. Diffusion of Putriscine into the Endothelial Cells (MAR08989)
   putrescine [extracellular] <=> putrescine [cytosol]
   Evidence: PMID 9505881, 11564949

1371. MAR04959
   putrescine [cytosol] => putrescine [mitochondria]
   Evidence: PMID 1526979 Closed in the default model.

1372. Transport of Hydroxy-Proline (MAR07753)
   alanine [extracellular] + Na+ [extracellular] + trans-4-hydroxy-L-proline [cytosol] => alanine [cytosol] + Na+ [cytosol] + trans-4-hydroxy-L-proline [extracellular]
   Genes: SLC1A4
   Evidence: PMID 14502423, 17475673